Valine, leucine, and isoleucine metabolism in Homo sapiens
Subsystem of blankName (saracardoso/Metabolic_Models), a genome-scale metabolic model of Homo sapiens. It holds 52 reactions and 48 genes.

reaction | equation | compartment | EC | gene rule | PMID
MAR03747 | AKG + valine => 3-methyl-2-oxobutyrate + glutamate | cytosol | 2.6.1.42 | BCAT1 | - Closed in the default model.
Formation of 2-Hydroxy-Isovalerate | 3-methyl-2-oxobutyrate + H+ + NADH <=> NAD+ + 2-Hydroxy-Isovalerate | cytosol | 1.1.1.27 | (LDHB and LDHA) or LDHB or LDHA or UEVLD or LDHC or LDHAL6A or LDHAL6B | 1429566
MAR03777 | AKG + isoleucine => 2-oxo-3-methylvalerate + glutamate | cytosol | 2.6.1.42 | BCAT1 | -
Formation of 2-Hydroxy-3-Methyl-Valerate | 2-oxo-3-methylvalerate + H+ + NADH <=> NAD+ + 2-Hydroxy-3-Methyl-Valerate | cytosol | 1.1.1.27 | (LDHB and LDHA) or LDHB or LDHA or UEVLD or LDHC or LDHAL6A or LDHAL6B | 1429566
MAR04797 | 2-methyl-3-oxopropanoate + H2O + NAD+ => 2 H+ + methylmalonate + NADH | cytosol | 1.2.1.3 | ALDH3A2 or ALDH2 or ALDH1B1 or ALDH9A1 or ALDH7A1 | 10947204, 10989432, 1527093, 16683190, 8120000, 8155713, 8634152, 9787093 Closed in the default model.
MAR06923 | AKG + leucine => 4-methyl-2-oxopentanoate + glutamate | cytosol | 2.6.1.42, 2.6.1.6 | BCAT1 | -
MAR06924 | 4-methyl-2-oxopentanoate + O2 => beta-hydroxy-beta-methylbutyrate + CO2 | cytosol | 1.13.11.- | ALOXE3 or ALOX12B or IDO2 | 11027593, 11027593, 11027593, 11027593
MAR03769 | 3-methylcrotonyl-CoA + ubiquinol => isovaleryl-CoA + ubiquinone | mitochondria | 1.3.8.4 | IVD | 3597357, 9214289 Closed in the default model.
MAR03773 | 3-methylcrotonyl-CoA + ATP + HCO3- => 3-methylglutaconyl-CoA + ADP + H+ + Pi | mitochondria | 6.4.1.4 | MCCC1 and MCCC2 | 11401427
MAR03775 | 3-methylglutaconyl-CoA + H2O <=> HMG-CoA | mitochondria | 4.2.1.18 | AUH | 3071703
Formation of 3-Methyl-Glutaconate | 3-methylglutaconyl-CoA + H2O => CoA + H+ + 3-Methyl-Glutaconate | mitochondria | - | - | 7603789 Closed in the default model.
MAR03790 | 2-methyl-3-oxopropanoate + H2O + O2 => H+ + H2O2 + methylmalonate | cytosol | 1.2.3.1 | AOX1 | 11569919, 16143537 Closed in the default model.
Glycine N-Acyltransferase, Phenylacetate | glycine + phenylacetyl-CoA => CoA + H+ + Phenylacetylglycine_phacgly | cytosol | 2.3.1.13 | - | - Closed in the default model.
Formation of 3-Hydroxy-3-Methyl-Glutarate | H2O + HMG-CoA => CoA + H+ + 3-Hydroxy-3-Methyl-Glutarate | cytosol | - | - | 11755680, 20470824
Formation of 3-Methyl-Glutarate | H+ + NADPH + 3-Methyl-Glutaconate => NADP+ + 3-Methyl-Glutarate | cytosol | - | - | 20882351, 21050883 Closed in the default model.
Formation of 3-Hydroxy-Isovalerate | H2O + 3-Hydroxyisovaleryl Coenzyme A => CoA + H+ + 3-Hydroxyisovaleric Acid | mitochondria | - | - | 4684367, 7116632 Closed in the default model.
MAR03206 | 2-methylacetoacetyl-CoA + CoA => acetyl-CoA + propanoyl-CoA | mitochondria | 2.3.1.16 | HADHA and HADHB and ACAA2 | 10064897, 1121274, 15043762, 2575092, 6378901, 7958339
Acetylation of Isoleucine | acetyl-CoA + isoleucine => CoA + H+ + Acetyl Isoleucine (Chemspider Id: 9964364) | mitochondria | - | - | 24816252 Closed in the default model.
Acetylation of Leucine | acetyl-CoA + leucine => CoA + H+ + N-Acetylleucine | mitochondria | - | - | 24816252 Closed in the default model.
MAR03208 | ATP + HCO3- + propanoyl-CoA => ADP + H+ + methylmalonyl-CoA + Pi | mitochondria | 6.4.1.3 | PCCB and PCCA | 2740237, 6765947
MAR03213 | methylmalonyl-CoA => (R)-methylmalonyl-CoA | mitochondria | 5.1.99.1 | MCEE | 11481338, 2862845, 3071715, 13934211, 11481338
MAR03215 | (R)-methylmalonyl-CoA => succinyl-CoA | mitochondria | 5.4.99.2 | MMUT | 2453061, 6124211, 9285782
MAR08787 | H+ + methylmalonyl-CoA => CO2 + propanoyl-CoA | mitochondria | 4.1.1.9 | MLYCD | -
MAR03211 | propanoyl-CoA + ubiquinone => acrylyl-CoA + ubiquinol | mitochondria | 1.3.8.7 | ACADM | 10502673, 3597357, 4062874
MAR03796 | AMP + H+ + propanoyl-CoA => CoA + propinol adenylate | mitochondria | 6.2.1.1, 6.2.1.17 | ACSS3 or ACSS2 or ACSS1 | 10843999, 1924964, 2009071, 2884217, 7341659 Closed in the default model.
(S)-Methylmalonyl Coenzyme A Hydrolase | H2O + methylmalonyl-CoA => CoA + H+ + methylmalonate | mitochondria | 3.1.2.17 | - | 3071714, 6885824 Closed in the default model.
MAR03763 | CoA + H+ + methylmalonate => (R)-methylmalonyl-CoA + H2O | mitochondria | 3.1.2.17, 1.2.1.18 | ALDH6A1 | 3071714, 6885824
MAR03744 | AKG + valine => 3-methyl-2-oxobutyrate + glutamate | mitochondria | 2.6.1.42 | BCAT2 | 12234469, 12504794, 8938168, 9681479, 974100 Closed in the default model.
MAR03748 | 3-methyl-2-oxobutyrate + CoA + NAD+ => CO2 + isobutyryl-CoA + NADH | mitochondria | 1.2.1.25 | BCKDHB and TMEM91 and BCKDHA | -
MAR06417 | CoA + S-(2-methylpropanoyl)-dihydrolipoamide <=> dihydrolipoamide + isobutyryl-CoA | mitochondria | 2.3.1.168 | DBT | 9665099, 2699399, 9665099, 2699399
MAR03751 | isobutyryl-CoA + ubiquinone => methacrylyl-CoA + ubiquinol | mitochondria | 1.3.8.1, 1.3.99.12 | ACADS or ACADSB | 12855692, 6401712, 6874697, 3597357
MAR03753 | H2O + methacrylyl-CoA => 3-hydroxyisobutyryl-CoA | mitochondria | 4.2.1.17 | HADHA and EHHADH and ECHS1 | 10671535, 12467702
MAR03755 | 3-hydroxyisobutyryl-CoA + H2O => 3-hydroxyisobutyrate + CoA + H+ | mitochondria | 3.1.2.4 | HIBCH | 11580916, 8188708
MAR03757 | 3-hydroxyisobutyrate + NAD+ => 2-methyl-3-oxopropanoate + H+ + NADH | mitochondria | 1.1.1.31, 1.1.1.35 | HSD17B10 or HIBADH or HADH | 10329704, 10989433, 16466957, 16794601, 6773478, 8313870, 8687463
MAR03761 | 2-methyl-3-oxopropanoate + CoA + NAD+ => (R)-methylmalonyl-CoA + H+ + NADH | mitochondria | 1.2.1.18 | ALDH6A1 | 10989432, 2768248
MAR03795 | 2-methyl-3-oxopropanoate + CoA + NAD+ => CO2 + NADH + propanoyl-CoA | mitochondria | 1.2.1.27 | ALDH6A1 | 10989432, 1527093, 2768248, 8120000
MAR08088 | 2-methyl-3-oxopropanoate + glutamate <=> AKG + L-3-amino-isobutanoate | mitochondria | 2.6.1.22 | ABAT | -
MAR03778 | AKG + isoleucine => 2-oxo-3-methylvalerate + glutamate | mitochondria | 2.6.1.42 | BCAT2 | 12234469, 12504794, 8938168, 9681479, 974100
MAR06419 | 2-oxo-3-methylvalerate + H+ + lipoamide => CO2 + S-(2-methylbutanoyl)-dihydrolipoamide | mitochondria | 1.2.4.4 | BCKDHB and TMEM91 and BCKDHA | 11839747, 12387880, 15576032
MAR06420 | CoA + S-(2-methylbutanoyl)-dihydrolipoamide => 2-methylbutyryl-CoA + dihydrolipoamide | mitochondria | 2.3.1.168 | DBT | 1943690
MAR03783 | 2-methylbutyryl-CoA + ubiquinone <=> tiglyl-CoA + ubiquinol | mitochondria | 1.3.8.1, 1.3.99.12 | ACADS or ACADSB | 6401712
MAR03785 | H2O + tiglyl-CoA => (S)-3-hydroxy-2-methylbutyryl-CoA | mitochondria | 4.2.1.17 | HADHA and EHHADH and ECHS1 | 10671535, 12467702
MAR03823 | (S)-3-hydroxy-2-methylbutyryl-CoA + NAD+ <=> 2-methylacetoacetyl-CoA + H+ + NADH | mitochondria | 1.1.1.178, 1.1.1.35 | HSD17B10 or HADH | 10329704, 7639524, 8687463
Formation of 2-Methyl-3-Hydroxy-Butyrate | (S)-3-hydroxy-2-methylbutyryl-CoA + H2O => CoA + H+ + 2-Methyl-3-Hydroxy-Butyrate | mitochondria | - | - | 10755375, 1861461, 8487503 Closed in the default model.
MAR03780 | 2-oxo-3-methylvalerate + CoA + NAD+ => 2-methylbutyryl-CoA + CO2 + NADH | mitochondria | 1.2.1.25 | BCKDHB and TMEM91 and BCKDHA | -
MAR03792 | 2-methyl-3-oxopropanoate + glutamate <=> AKG + D-3-amino-isobutanoate | mitochondria | 2.6.1.22, 2.6.1.40 | AGXT2 or ABAT | 5773299
MAR03765 | AKG + leucine => 4-methyl-2-oxopentanoate + glutamate | mitochondria | 2.6.1.42, 2.6.1.6 | BCAT2 | 12234469, 12504794, 8938168, 9681479, 974100
MAR06421 | 4-methyl-2-oxopentanoate + H+ + lipoamide => CO2 + S-(3-methylbutanoyl)-dihydrolipoamide | mitochondria | 1.2.4.4 | BCKDHB and TMEM91 and BCKDHA | 11839747, 12387880, 15576032
MAR06422 | CoA + S-(3-methylbutanoyl)-dihydrolipoamide => dihydrolipoamide + isovaleryl-CoA | mitochondria | 2.3.1.168 | DBT | 1943690
MAR03767 | 4-methyl-2-oxopentanoate + CoA + NAD+ => CO2 + isovaleryl-CoA + NADH | mitochondria | 1.2.1.25 | BCKDHB and TMEM91 and BCKDHA | -
MAR03759 | 2-methyl-3-oxopropanoate + H2O + NAD+ => 2 H+ + methylmalonate + NADH | mitochondria | 1.2.1.3, 1.2.3.1 | ALDH3A2 or ALDH2 or ALDH1B1 or AOX1 or ALDH9A1 or ALDH7A1 | 10947204, 10989432, 1527093, 16683190, 8120000, 8155713, 8634152, 9787093 Closed in the default model.
MAR06416 | 3-methyl-2-oxobutyrate + H+ + lipoamide => CO2 + S-(2-methylpropanoyl)-dihydrolipoamide | mitochondria | 1.2.4.4 | BCKDHB and TMEM91 and BCKDHA | 11839747, 12387880, 15576032

Genes: HADHA, HADHB, ACAA2, PCCB, PCCA, ACADM, MCEE, MMUT, BCAT1, BCAT2, HSD17B10, HIBADH, HADH, ALDH6A1, ALDH3A2, ALDH2, ALDH1B1, ALDH9A1, ALDH7A1, DBT, BCKDHB, TMEM91, BCKDHA, ALOXE3, ALOX12B, IDO2, ABAT, MLYCD, ACADS, ACADSB, EHHADH, ECHS1, HIBCH, AOX1, IVD, MCCC1, MCCC2, AUH, AGXT2, ACSS3, ACSS2, ACSS1, LDHB, LDHA, UEVLD, LDHC, LDHAL6A, LDHAL6B